One subsystem of SRR9220802.asm1 (Gibbons-Lab/2021_microbiome_course_data), a genome-scale metabolic model of an organism or community that the file does not name: 4 reactions and 1 gene.
The model file names no subsystems; reactions are grouped by the subsystem or pathway that their identifiers have in BiGG, VMH, KEGG or MetaCyc, so a group may be only a fragment of its pathway.

reaction | equation | compartment | EC | gene rule | PMID
Fatty acid biosynthesis (n-C14:1) | Dodecanoyl-ACP (n-C12:0ACP) + 2 H+ + Malonyl-[acyl-carrier protein] + Nicotinamide adenine dinucleotide phosphate - reduced → Acyl carrier protein + CO2 + H2O + Nicotinamide adenine dinucleotide phosphate + Cis-tetradec-7-enoyl-[acyl-carrier protein] (n-C14:1) | cytosol | - | - | -
B-ketoacyl synthetase (octadecanoate) | Acetyl-CoA + 23 H+ + 8 Malonyl CoA + 16 Nicotinamide adenine dinucleotide phosphate - reduced → 8 CO2 + 9 Coenzyme A + 7 H2O + 16 Nicotinamide adenine dinucleotide phosphate + Octadecanoate (n-C18:0) | cytosol | 2.3.1.41 | k141_16_217 | -
B-ketoacyl synthetase (n-C18:1) | Acetyl-CoA + 22 H+ + 8 Malonyl CoA + 15 Nicotinamide adenine dinucleotide phosphate - reduced → 8 CO2 + 9 Coenzyme A + 7 H2O + 15 Nicotinamide adenine dinucleotide phosphate + Octadecenoate (n-C18:1) | cytosol | - | k141_16_217 | -
B-ketoacyl synthetase (n-C16:1) | Acetyl-CoA + 19 H+ + 7 Malonyl CoA + 13 Nicotinamide adenine dinucleotide phosphate - reduced → 7 CO2 + 8 Coenzyme A + 6 H2O + Hexadecenoate (n-C16:1) + 13 Nicotinamide adenine dinucleotide phosphate | cytosol | - | k141_16_217 | -

Subsystem: Fatty acid synthesis